One subsystem of SRR9205939.asm1 (Gibbons-Lab/2021_microbiome_course_data), a genome-scale metabolic model of an organism or community that the file does not name: 4 reactions and 5 genes.
The model file names no subsystems; reactions are grouped by the subsystem or pathway that their identifiers have in BiGG, VMH, KEGG or MetaCyc, so a group may be only a fragment of its pathway.

reaction | equation | compartment | EC | gene rule | PMID
FMN reductase  NADPH dependent | FMN C17H19N4O9P + H+ + NADPH => Flavin mononucleotide reduced C17H21N4O9P + NADP+ | cytosol | - | k141_33_89 | -
Menaquinol oxidase  71 protons | 2 H+ [cytosol] + Menaquinol 7 [cytosol] + 0.5 O2 [cytosol] => H2O [cytosol] + 2 H+ [extracellular space] + Menaquinone 7 [cytosol] | several | - | k141_38_44 or (k141_38_44 and k141_87_151) | -
NADH dehydrogenase  Menaquinone 7  no proton | H+ + Menaquinone 7 + NADH => Menaquinol 7 + NAD+ | cytosol | - | k141_63_18 | -
Nitrate reductase | 2 H+ [cytosol] + Menaquinol 7 [cytosol] + Nitrate [cytosol] => H2O [cytosol] + 2 H+ [extracellular space] + Menaquinone 7 [cytosol] + Nitrite [cytosol] | several | - | k141_28_9 | -

Subsystem: Membrane bioenergetics